One subsystem of AGORA2 Streptococcus agalactiae CCUG 19094, a genome-scale metabolic model of Streptococcus agalactiae CCUG 19094, version 2.01: 4 reactions and 9 genes.

reaction | equation | compartment | EC | gene rule | PMID
Adenine Phosphoribosyltransferase | Adenine + 5-Phospho-alpha-D-ribose 1-diphosphate -> AMP + Diphosphate | cytosol | 2.4.2.7, 2.4.2.8 | SAG0051_RS120590 or QOR44_RS06015 | -
Guanine Phosphoribosyltransferase | Guanine + 5-Phospho-alpha-D-ribose 1-diphosphate -> GMP + Diphosphate | cytosol | 2.4.2.22, 2.4.2.7, 2.4.2.8 | hpt or SAG0051_RS115420 | -
Hypoxanthine Phosphoribosyltransferase (Hypoxanthine) | Hypoxanthine + 5-Phospho-alpha-D-ribose 1-diphosphate -> IMP + Diphosphate | cytosol | 2.4.2.8 | SAG0051_RS115420 or hpt | -
uracil phosphoribosyltransferase | 5-Phospho-alpha-D-ribose 1-diphosphate + uracil -> Diphosphate + UMP | cytosol | 2.4.2.9 | (WP_000156043.1 or SAG0051_RS117590 or upp or SAG0051_RS116810 or WP_000103845.1) and SAG0051_RS116810 | -

Genes: SAG0051_RS120590, QOR44_RS06015, hpt, SAG0051_RS115420, WP_000156043.1, SAG0051_RS117590, upp, SAG0051_RS116810, WP_000103845.1

Subsystem: Nucleotide salvage pathway